One subsystem of blankName (saracardoso/Metabolic_Models), a genome-scale metabolic model of Homo sapiens: 27 reactions and 21 genes.

1. MAR01440, EC 1.1.1.34
   2 H+ + HMG-CoA + 2 NADPH -> (R)-mevalonate + CoA + 2 NADP+  (cytosol)
   Genes: HMGCR
   Evidence: PMID 10698924, 11108725, 12454262, 3745272, 3883347

2. MAR01445, EC 2.7.1.36
   (R)-mevalonate + ATP -> (R)-5-phosphomevalonate + ADP + H+  (cytosol)
   Genes: MVK
   Evidence: PMID 1377680, 14730012, 11108725, 11111075, 12121718, 14730012, 17180682, 7904598

3. MAR01448, EC 2.7.4.2
   (R)-5-diphosphomevalonate + ADP <-> (R)-5-phosphomevalonate + ATP  (cytosol)
   Genes: PMVK
   Evidence: PMID 16519518, 14729858, 10191291, 11108725, 12121718, 14729858, 17180682, 8663599

4. MAR01454, EC 5.3.3.2
   isopentenyl-pPP -> dimethylallyl-PP  (cytosol)
   Genes: IDI1 or IDI2
   Evidence: PMID 8806705, 11108725, 12121718, 17180682, 8806705 Closed in the default model.

5. MAR01465, EC 2.5.1.21
   PPi + presqualene-PP <-> 2 farnesyl-PP  (cytosol)
   Genes: FDFT1
   Evidence: PMID 10896663, 11108725, 1527001, 17180682, 7864626, 8509416

6. MAR01467, EC 2.5.1.21
   H+ + NADPH + presqualene-PP -> NADP+ + PPi + squalene  (cytosol)
   Genes: FDFT1
   Evidence: PMID 10896663, 10449533, 1527001, 7864626, 8509416

7. MAR01470, EC 1.14.13.132
   H+ + NADPH + O2 + squalene -> H2O + NADP+ + squalene 2,3-oxide  (cytosol)
   Genes: SQLE
   Evidence: PMID 10666321, 10484604, 10666321, 11108725, 7946524, 8993542

8. MAR01473, EC 5.4.99.7
   squalene 2,3-oxide -> lanosterol  (cytosol)
   Genes: LSS
   Evidence: PMID 8593458, 5918048, 10484604, 11108725, 7639730, 7946524, 8993542

9. MAR01477, EC 1.14.13.70
   H+ + lanosterol + NADPH + O2 -> 4,4-dimethyl-14alpha-hydroxymethyl-5alpha-cholesta-8,24-dien-3beta-ol + H2O + NADP+  (cytosol)
   Genes: CYP51A1

10. MAR01478, EC 1.14.13.70
   4,4-dimethyl-14alpha-hydroxymethyl-5alpha-cholesta-8,24-dien-3beta-ol + H+ + NADPH + O2 -> 4,4-dimethyl-14alpha-formyl-5alpha-cholesta-8,24-dien-3beta-ol + 2 H2O + NADP+  (cytosol)
   Genes: CYP51A1

11. MAR01479, EC 1.14.13.70
   4,4-dimethyl-14alpha-formyl-5alpha-cholesta-8,24-dien-3beta-ol + NADPH + O2 -> 4,4-dimethyl-5alpha-cholesta-8,14,24-trien-3beta-ol + formate + H2O + NADP+  (cytosol)
   Genes: CYP51A1
   Evidence: PMID 11111101

12. MAR01484, EC 1.3.1.70
   4,4-dimethyl-5alpha-cholesta-8,14,24-trien-3beta-ol + H+ + NADPH -> 14-demethyllanosterol + NADP+  (cytosol)
   Genes: LBR or TM7SF2
   Evidence: PMID 16784888, 11969204, 7946524

13. MAR01490, EC 1.14.13.72
   14-demethyllanosterol + H+ + NADPH + O2 -> 4alpha-hydroxymethyl-4beta-methyl-5alpha-cholesta-8,24-dien-3beta-ol + H2O + NADP+  (cytosol)
   Genes: MSMO1 or FAXDC2

14. MAR01493, EC 1.14.13.72
   4alpha-hydroxymethyl-4beta-methyl-5alpha-cholesta-8,24-dien-3beta-ol + H+ + NADPH + O2 -> 4alpha-formyl-4beta-methyl-5alpha-cholesta-8,24-dien-3beta-ol + 2 H2O + NADP+  (cytosol)
   Genes: MSMO1 or FAXDC2

15. MAR01494, EC 1.14.13.72
   4alpha-formyl-4beta-methyl-5alpha-cholesta-8,24-dien-3beta-ol + H+ + NADPH + O2 -> 4alpha-carboxy-4beta-methyl-5alpha-cholesta-8,24-dien-3beta-ol + H2O + NADP+  (cytosol)
   Genes: MSMO1 or FAXDC2

16. MAR01495, EC 1.1.1.170
   4alpha-carboxy-4beta-methyl-5alpha-cholesta-8,24-dien-3beta-ol + NADP+ -> 3-keto-4-methylzymosterol + CO2 + H+ + NADPH  (cytosol)
   Genes: NSDHL or MAGEA2B or MAGEA2
   Evidence: PMID 10369263, 11969204, 12837764, 14506130, 7946524 Closed in the default model.

17. MAR01500, EC 1.1.1.270
   3-keto-4-methylzymosterol + 3 H+ + NADP+ <-> 4alpha-methylzymosterol + NADPH  (cytosol)
   Genes: HSD17B7
   Evidence: PMID 11969204, 10544267, 12732193, 12829805

18. MAR01502, EC 1.14.13.72
   4alpha-methylzymosterol + H+ + NADPH + O2 -> 4alpha-hydroxymethyl-5alpha-cholesta-8,24-dien-3beta-ol + H2O + NADP+  (cytosol)
   Genes: MSMO1 or FAXDC2

19. MAR01503, EC 1.14.13.72
   4alpha-hydroxymethyl-5alpha-cholesta-8,24-dien-3beta-ol + H+ + NADPH + O2 -> 4alpha-formyl-5alpha-cholesta-8,24-dien-3beta-ol + 2 H2O + NADP+  (cytosol)
   Genes: MSMO1 or FAXDC2

20. MAR01504, EC 1.14.13.72
   4alpha-formyl-5alpha-cholesta-8,24-dien-3beta-ol + H+ + NADPH + O2 -> 4alpha-carboxy-5alpha-cholesta-8,24-dien-3beta-ol + H2O + NADP+  (cytosol)
   Genes: MSMO1 or FAXDC2

21. MAR01505, EC 1.1.1.170
   4alpha-carboxy-5alpha-cholesta-8,24-dien-3beta-ol + NADP+ -> 5alpha-cholesta-8,24-dien-3-one + CO2 + H+ + NADPH  (cytosol)
   Genes: NSDHL
   Evidence: PMID 14506130

22. MAR01509, EC 1.1.1.270
   5alpha-cholesta-8,24-dien-3-one + H+ + NADPH -> NADP+ + zymosterol  (cytosol)
   Genes: HSD17B7
   Evidence: PMID 11969204

23. MAR01512, EC 5.3.3.5
   zymosterol -> 5alpha-cholesta-7,24-dien-3beta-ol  (cytosol)
   Genes: EBP
   Evidence: PMID 10391218, 10391219, 12133002, 2422166, 7946524

24. MAR01516, EC 1.14.21.6
   5alpha-cholesta-7,24-dien-3beta-ol + H+ + NADPH + O2 -> 7-dehydrodesmosterol + 2 H2O + NADP+  (cytosol)
   Genes: SC5D
   Evidence: PMID 12189593, 12812989, 11969204

25. MAR01519, EC 1.3.1.21
   7-dehydrodesmosterol + H+ + NADPH -> desmosterol + NADP+  (cytosol)
   Genes: DHCR7
   Evidence: PMID 9465114, 15670717, 9465114, 11111101

26. MAR01526, EC 1.3.1.72
   desmosterol + H+ + NADPH -> cholesterol + NADP+  (cytosol)
   Genes: DHCR24
   Evidence: PMID 11519011, 15670717, 7946524, 9465114

27. MAR01496, EC 1.1.1.170
   4alpha-carboxy-4beta-methyl-5alpha-cholesta-8,24-dien-3beta-ol + NAD+ -> 3-keto-4-methylzymosterol + CO2 + H+ + NADH  (cytosol)
   Genes: NSDHL
   Evidence: PMID 14506130, 10369263, 11969204, 12837764, 14506130, 7946524

Genes: HMGCR, MVK, PMVK, IDI1, IDI2, FDFT1, SQLE, LSS, CYP51A1, LBR, TM7SF2, MSMO1, FAXDC2, NSDHL, MAGEA2B, MAGEA2, HSD17B7, EBP, SC5D, DHCR7, DHCR24

Subsystem: Cholesterol biosynthesis 1 (Bloch pathway)